# Valine, leucine and isoleucine degradation - Sulfolobus acidocaldarius DSM 639
KEGG pathway sai00280
Organism: Sulfolobus acidocaldarius DSM 639 (Prokaryotes > Archaea > Thermoproteota > Sulfolobus)
Projected from a reference pathway through KEGG orthologs, so not all of it need apply to this organism.
Class: Metabolism > Amino acid metabolism

[Propanoyl-CoA metabolism, propanoyl-CoA => succinyl-CoA (module M00741, complete in this genome)]
(1) Propanoyl-CoA => (S)-Methylmalonyl-CoA. ATP + Propanoyl-CoA + HCO3- <=> ADP + Orthophosphate + (S)-Methylmalonyl-CoA (R01859, EC 6.4.1.3). Catalysed by acetyl-CoA/propionyl-CoA carboxylase: pycA (Saci_0260); acetyl-CoA/propionyl-CoA carboxylase: pccB (Saci_0262); biotin carboxyl carrier protein: Saci_0261.
(2) (S)-Methylmalonyl-CoA <=> (R)-Methylmalonyl-CoA. (R)-Methylmalonyl-CoA <=> (S)-Methylmalonyl-CoA (R02765, EC 5.1.99.1). Catalysed by methylmalonyl-CoA/ethylmalonyl-CoA epimerase: Saci_0923.
(3) (R)-Methylmalonyl-CoA <=> Succinyl-CoA (R00833, EC 5.4.99.2). Catalysed by methylmalonyl-CoA mutase, N-terminal domain: Saci_0924; methylmalonyl-CoA mutase, C-terminal domain: Saci_0062.

[Further reactions]
* Enzyme N6-(dihydrolipoyl)lysine => Enzyme N6-(lipoyl)lysine. Enzyme N6-(dihydrolipoyl)lysine + NAD+ <=> Enzyme N6-(lipoyl)lysine + NADH + H+ (R07618, EC 1.8.1.4). Catalysed by dihydrolipoyl dehydrogenase: lpdV (Saci_0136), pdhD (Saci_0338).
* 3-Methylbutanoyl-CoA => 3-Methylcrotonyl-CoA. 3-Methylbutanoyl-CoA + FAD <=> 3-Methylcrotonyl-CoA + FADH2 (R04095, EC 1.3.8.7). Catalysed by acyl-CoA dehydrogenase: acd (Saci_1713).
* (S)-2-Methylbutanoyl-CoA => 2-Methylbut-2-enoyl-CoA. (S)-2-Methylbutanoyl-CoA + Acceptor <=> 2-Methylbut-2-enoyl-CoA + Reduced acceptor (R03172, EC 1.3.8.7). Catalysed by acyl-CoA dehydrogenase: acd.
* 2-Methylbut-2-enoyl-CoA => (2S,3S)-3-Hydroxy-2-methylbutanoyl-CoA. (2S,3S)-3-Hydroxy-2-methylbutanoyl-CoA <=> 2-Methylbut-2-enoyl-CoA + H2O (R04204, EC 4.2.1.17). Catalysed by enoyl-CoA hydratase: paaF (Saci_2286).
* 2-Methylacetoacetyl-CoA => Propanoyl-CoA + Acetyl-CoA. Propanoyl-CoA + Acetyl-CoA <=> CoA + 2-Methylacetoacetyl-CoA (R00927, EC 2.3.1.16). Catalysed by acetyl-CoA acyltransferase: Saci_1114.
* Acetyl-CoA <=> Acetoacetyl-CoA. 2 Acetyl-CoA <=> CoA + Acetoacetyl-CoA (R00238, EC 2.3.1.16, 2.3.1.9). Catalysed by acetyl-CoA C-acetyltransferase: Saci_1114, Saci_0963, Saci_1121, acaB1 (Saci_1361), Saci_1728, Saci_2209, Saci_2232, Saci_2233, Saci_2288.
* Acetyl-CoA + Acetoacetyl-CoA => (S)-3-Hydroxy-3-methylglutaryl-CoA. (S)-3-Hydroxy-3-methylglutaryl-CoA + CoA <=> Acetyl-CoA + H2O + Acetoacetyl-CoA (R01978, EC 2.3.3.10). Catalysed by hydroxymethylglutaryl-CoA synthase: Saci_1362.
* 2-Methylpropanoyl-CoA => 2-Methylprop-2-enoyl-CoA. 2-Methylpropanoyl-CoA + Acceptor <=> 2-Methylprop-2-enoyl-CoA + Reduced acceptor (R02661, EC 1.3.8.7). Catalysed by acyl-CoA dehydrogenase: acd.
* 2-Methylprop-2-enoyl-CoA => (S)-3-Hydroxyisobutyryl-CoA. 2-Methylprop-2-enoyl-CoA + H2O <=> (S)-3-Hydroxyisobutyryl-CoA (R04224, EC 4.2.1.17). Catalysed by enoyl-CoA hydratase: paaF.
* (S)-3-Hydroxyisobutyrate <=> (S)-Methylmalonate semialdehyde. (S)-3-Hydroxyisobutyrate + NAD+ <=> (S)-Methylmalonate semialdehyde + NADH + H+ (R05066, EC 1.1.1.31). Catalysed by 3-hydroxyisobutyrate dehydrogenase: Saci_0385.
* (S)-Methylmalonate semialdehyde => Methylmalonate. (S)-Methylmalonate semialdehyde + NAD+ + H2O <=> Methylmalonate + NADH + H+ (R03869, EC 1.2.1.3). Catalysed by aldehyde dehydrogenase (NAD+): Saci_1857.
* 3-Methylcrotonyl-CoA <=> 3-Hydroxyisovaleryl-CoA. 3-Hydroxyisovaleryl-CoA <=> 3-Methylcrotonyl-CoA + H2O (R04137, EC 4.2.1.17). Catalysed by enoyl-CoA hydratase: paaF.

[Modules complete in this genome]
* Propanoyl-CoA metabolism, propanoyl-CoA => succinyl-CoA (M00741)
